One subsystem of SRR9222196.asm1 (Gibbons-Lab/2021_microbiome_course_data), a genome-scale metabolic model of an organism or community that the file does not name: 3 reactions and 4 genes.
The model file names no subsystems; reactions are grouped by the subsystem or pathway that their identifiers have in BiGG, VMH, KEGG or MetaCyc, so a group may be only a fragment of its pathway.

1. CO2FO
   Carbon monoxide + Oxidized ferredoxin + H2O => CO2 + Reduced ferredoxin + 2 H+  (cytosol)
   Genes: k141_30_10

2. FNRR3
   Oxidized ferredoxin + Hydrogen => Reduced ferredoxin + 2 H+  (cytosol)
   Genes: k141_15_70 or k141_16_115

3. NADH dehydrogenase (ubiquinone-8 & 3.5 protons), EC 1.6.5.3
   4.5 H+ [cytosol] + NADH [cytosol] + Ubiquinone-8 [cytosol] => 3.5 H+ [extracellular space] + NAD+ [cytosol] + Ubiquinol-8 [cytosol]
   Genes: k141_16_114 and k141_16_115

Subsystem: Oxidoreduction of electron transfer metabolites